One subsystem of Pseudomonas putida KT2440 (brsynth/rptools), a genome-scale metabolic model of Pseudomonas putida KT2440: 3 reactions and 3 genes.

1. R59690FF8, EC 3.5.3.6
   H2O + L-arginine => NH4(+) + L-citrulline  (cytoplasm)
   Genes: ARCA_PSEPK
   Rhea 19597, 19598; KEGG R00552; MetaNetX MNXR95941

2. R70ADAFAA, EC 2.1.3.3
   carbamoyl phosphate + L-ornithine <=> H(+) + L-citrulline + phosphate  (cytoplasm)
   Genes: OTCC_PSEPK or OTC_PSEPK
   Rhea 19513, 19514; KEGG R01398; MetaNetX MNXR102137

3. RF471B1E2
   H(+) + 1-pyrroline-5-carboxylate + H2O <=> L-glutamate 5-semialdehyde  (cytoplasm)
   Rhea 28234, 28235; KEGG R03314; MetaNetX MNXR99897

Subsystem: metacyc:L-proline biosynthesis II (from arginine)